Fusarium_vanettenii_77-13-4_GCF_000151355.1-O--120.1550486941573 (zoey-rw/soil_microbe_GEMs): Aminoacyl-tRNA biosynthesis
Organism: Fusarium vanettenii
19 reactions and 23 genes.
The model file names no subsystems; reactions are grouped by the subsystem or pathway that their identifiers have in BiGG, VMH, KEGG or MetaCyc, so a group may be only a fragment of its pathway.

- ATP(4-) + TRNA(Tyr) + L-tyrosine zwitterion -> AMP(2-) + diphosphate(3-) + Tyr-tRNA(Tyr) in the cytosol. L-Tyrosine:tRNA(Tyr) ligase (AMP-forming) (6.1.1.1), encoded by XP_003053830.1.
- ATP(4-) + L-methionine zwitterion + TRNA(Met) -> AMP(2-) + Met-tRNA(Met) + diphosphate(3-) in the cytosol. L-Methionine:tRNAMet ligase (AMP-forming) (6.1.1.10), encoded by XP_003050609.1.
- ATP(4-) + L-serine zwitterion + TRNA(Ser) -> AMP(2-) + diphosphate(3-) + Ser-tRNA(Ser) in the cytosol. L-Serine:tRNA(Ser) ligase (AMP-forming) (6.1.1.11), encoded by XP_003045081.1 or XP_003048525.1.
- L-aspartate + ATP(4-) + TRNA(Asp) -> AMP(2-) + Asp-tRNA(Asp) + diphosphate(3-) in the cytosol. L-Aspartate:tRNA(Asp) ligase (AMP-forming) (6.1.1.12|6.1.1.23), encoded by XP_003040073.1.
- ATP(4-) + glycine zwitterion + TRNA(Gly) -> AMP(2-) + Gly-tRNA(Gly) + diphosphate(3-) in the cytosol. glycine:tRNA(Gly) ligase (AMP-forming) (6.1.1.14), encoded by XP_003052226.1.
- ATP(4-) + L-proline zwitterion + TRNA(Pro) -> AMP(2-) + diphosphate(3-) + Pro-tRNA(Pro) in the cytosol. L-proline:tRNA(Pro) ligase (AMP-forming) (6.1.1.15), encoded by XP_003047584.1.
- ATP(4-) + L-cysteine zwitterion + TRNA(Cys) -> AMP(2-) + Cys-tRNA(Cys) + diphosphate(3-) in the cytosol. L-Cysteine:tRNA(Cys) ligase (AMP-forming) (6.1.1.16), encoded by XP_003050554.1.
- ATP(4-) + L-glutamine zwitterion + TRNA(Gln) -> AMP(2-) + Gln-tRNA(Gln) + diphosphate(3-) in the cytosol. L-Glutamine:tRNA(Gln) ligase (AMP-forming) (6.1.1.18), encoded by XP_003045261.1.
- L-argininium + ATP(4-) + TRNA(Arg) -> AMP(2-) + Arg-tRNA(Arg) + diphosphate(3-) in the cytosol. L-Arginine:tRNA(Arg) ligase (AMP-forming) (6.1.1.19), encoded by XP_003045458.1 or XP_003053837.1.
- ATP(4-) + TRNA(Trp) + L-tryptophan zwitterion -> AMP(2-) + diphosphate(3-) + Trp-tRNA(Trp) in the cytosol. L-Tryptophan -tRNA(Trp) ligase (AMP-forming) (6.1.1.2), encoded by XP_003051228.1.
- ATP(4-) + L-phenylalanine zwitterion + TRNA(Phe) -> AMP(2-) + Phe-tRNA(Phe) + diphosphate(3-) in the cytosol. L-Phenylalanine:tRNA(Ala) ligase (AMP-forming) (6.1.1.20), encoded by XP_003048998.1.
- ATP(4-) + L-histidine zwitterion + TRNA(His) -> AMP(2-) + His-tRNA(His) + diphosphate(3-) in the cytosol. L-Histidine:tRNA(His) ligase (AMP-forming) (6.1.1.21), encoded by XP_003052186.1.
- L-asparagine zwitterion + ATP(4-) + TRNA(Asn) -> AMP(2-) + Asn-tRNA(Asn) + diphosphate(3-) in the cytosol. L-Asparagine:tRNA(Asn) ligase (AMP-forming) (6.1.1.22), encoded by XP_003048003.1 or XP_003053268.1.
- ATP(4-) + L-threonine zwitterion + TRNA(Thr) -> AMP(2-) + diphosphate(3-) + Thr-tRNA(Thr) in the cytosol. L-Threonine:tRNA(Thr) ligase (AMP-forming) (6.1.1.3), encoded by XP_003053410.1.
- ATP(4-) + L-leucine zwitterion + TRNA(Leu) -> AMP(2-) + Leu-tRNA(Leu) + diphosphate(3-) in the cytosol. L-Leucine:tRNA(Leu) ligase (AMP-forming) (6.1.1.4), encoded by XP_003051611.1 or XP_003040119.1.
- ATP(4-) + L-isoleucine zwitterion + TRNA(Ile) -> AMP(2-) + Ile-tRNA(Ile) + diphosphate(3-) in the cytosol. L-Isoleucine:tRNA(Ile) ligase (AMP-forming) (6.1.1.5), encoded by XP_003048053.1.
- ATP(4-) + L-lysinium + TRNA(Lys) -> AMP(2-) + Lys-tRNA(Lys) + diphosphate(3-) in the cytosol. L-lysine:tRNALys ligase (AMP-forming) (6.1.1.6), encoded by XP_003052579.1.
- L-alanine zwitterion + ATP(4-) + TRNA(Ala) -> Ala-tRNA(Ala) + AMP(2-) + diphosphate(3-) in the cytosol. L-Alanine:tRNA(Ala) ligase (AMP-forming) (6.1.1.7), encoded by XP_003053770.1.
- ATP(4-) + TRNA(Val) + L-valine zwitterion -> AMP(2-) + diphosphate(3-) + Val-tRNA(Val) in the cytosol. L-Valine:tRNAVal ligase (AMP-forming) (6.1.1.9), encoded by XP_003052168.1.